Model Exported from COBRA Toolbox (qLSLab/integrate): Transport, extracellular
Organism: an organism or community that the file does not name
46 reactions and 74 genes.
The model file names no subsystems; reactions are grouped by the subsystem or pathway that their identifiers have in BiGG, VMH, KEGG or MetaCyc, so a group may be only a fragment of its pathway.

reaction | equation | compartment | EC | gene rule | PMID
PYRt2: Pyruvate transport in via proton symport | Hx [extracellular space] + pyruvatex [extracellular space] → pyruvatec [cytoplasm] + Hc [cytoplasm] | several | - | HGNC:10928 or HGNC:10924 or HGNC:10922 | -
SPMDtex2: DMspermidine | spermidinec [cytoplasm] → spermidinex [extracellular space] | several | - | - | -
SPRMti: DMspermine | sperminec [cytoplasm] → sperminex [extracellular space] | several | - | - | -
5MTHFt: Dm5methylTHF | 5methylTHFc [cytoplasm] → 5methylTHFx [extracellular space] | several | - | HGNC:3791 or HGNC:3795 | -
TMLYStd_r: ExTmlys | tmlysx [extracellular space] → tmlysc [cytoplasm] | several | - | - | -
GLCt1_r: uptakeGlc | glucosex [extracellular space] → glucosec [cytoplasm] | several | - | HGNC:11007 or HGNC:11036 or HGNC:11039 or HGNC:11040 or HGNC:13446 or HGNC:14025 or HGNC:11005 or HGNC:22146 or HGNC:14239 or HGNC:13812 or HGNC:11041 or HGNC:11037 or HGNC:11010 or HGNC:18067 or HGNC:28750 or HGNC:15956 or HGNC:23155 or HGNC:23091 or HGNC:11011 or HGNC:11006 or HGNC:18301 or HGNC:11009 or HGNC:13445 or HGNC:13444 or HGNC:11038 or HGNC:19119 | -
O2t_r: uptakeO2 | O2x [extracellular space] → O2c [cytoplasm] | several | - | - | -
GLNt_r: uptakeGln | glutaminex [extracellular space] → glutaminec [cytoplasm] | several | - | HGNC:18070 or HGNC:13447 or HGNC:13448 or HGNC:14679 or HGNC:9225 or HGNC:27960 or HGNC:18044 or HGNC:11047 or (HGNC:29437 and HGNC:26441) | -
THBPTt_r: ExTetrahydrobiopterinc | tetrahydrobiopterinx [extracellular space] → tetrahydrobiopterinc [cytoplasm] | several | - | - | -
ARGt5r_r: ExArg | argininex [extracellular space] → argininec [cytoplasm] | several | - | HGNC:11060 or HGNC:14679 or HGNC:11057 or HGNC:11061 or HGNC:11047 | -
PHEtec_r: ExPhe | phenylalaninex [extracellular space] → phenylalaninec [cytoplasm] | several | - | HGNC:17027 or HGNC:9225 or HGNC:23087 | -
ILEtec_r: ExIle | isoleucinex [extracellular space] → isoleucinec [cytoplasm] | several | - | HGNC:9225 or HGNC:23087 | -
LEUtec_r: ExLeu | leucinex [extracellular space] → leucinec [cytoplasm] | several | - | HGNC:9225 or HGNC:23087 | -
VALtec_r: ExVal | valinex [extracellular space] → valinec [cytoplasm] | several | - | HGNC:9225 or HGNC:23087 | -
METtec_r: ExMet | methionine [extracellular space] → methioninec [cytoplasm] | several | - | HGNC:9225 or HGNC:23087 | -
r2526_r: ExSer | serinex [extracellular space] → serinec [cytoplasm] | several | - | HGNC:18070 or HGNC:13447 or HGNC:18761 or HGNC:13448 or HGNC:14679 or HGNC:9225 or HGNC:11047 or (HGNC:13557 and HGNC:27960) or (HGNC:29437 and HGNC:26441) or (HGNC:29437 and HGNC:27960) | -
GLYt4_r: ExGly | glycinex [extracellular space] → glycinec [cytoplasm] | several | - | HGNC:18070 or HGNC:13447 or HGNC:18761 or HGNC:13448 or HGNC:14679 or HGNC:11051 or HGNC:18762 or HGNC:11056 or HGNC:11047 or (HGNC:13557 and HGNC:27960) or (HGNC:29437 and HGNC:26441) or (HGNC:29437 and HGNC:27960) | -
r2532_r: ExAsn | asparaginex [extracellular space] → asparaginec [cytoplasm] | several | - | HGNC:18070 or HGNC:13447 or HGNC:13448 or HGNC:14679 or HGNC:9225 or HGNC:18044 or HGNC:11047 or (HGNC:13557 and HGNC:27960) or (HGNC:29437 and HGNC:26441) or (HGNC:29437 and HGNC:27960) | -
PROPAT4te_r: ExPro | prolinex [extracellular space] → prolinec [cytoplasm] | several | - | HGNC:18761 or HGNC:18762 | -
HDCAt: ExPalmitate | palmitatex [extracellular space] → palmitatec [cytoplasm] | several | - | HGNC:4433 or HGNC:10995 or HGNC:1663 or HGNC:10998 | -
CRNt: ExCarnitine | carnitinec [cytoplasm] → carnitinex [extracellular space] | several | - | HGNC:10969 | -
GTHRDt2_r: ExGSH | GSHx [extracellular space] → GSHc [cytoplasm] | several | - | - | -
UREAt: DmUrea | ureac [cytoplasm] → ureax [extracellular space] | several | - | HGNC:10919 or HGNC:10918 | -
NH4t: ExNH3 | NH3c [cytoplasm] → NH3x [extracellular space] | several | - | - | -
GUDACtr2: ExGA | guanidinoacetatec [cytoplasm] → guanidinoacetatex [extracellular space] | several | - | - | -
CE2705t: ExDihydrobiopterinc | dihydrobiopterinc [cytoplasm] → dihydrobiopterinx [extracellular space] | several | - | HGNC:11003 or HGNC:11004 | -
CO2t: ExCO2 | CO2c [cytoplasm] → CO2x [extracellular space] | several | - | - | -
ALAPAT4te: ExAla | alaninex [extracellular space] → alaninec [cytoplasm] | several | - | HGNC:11060 or HGNC:18070 or HGNC:13447 or HGNC:18761 or HGNC:13448 or HGNC:14679 or HGNC:11057 or HGNC:11061 or HGNC:19660 or HGNC:18762 or HGNC:18044 or HGNC:11047 or (HGNC:13557 and HGNC:27960) or (HGNC:29437 and HGNC:26441) or (HGNC:29437 and HGNC:27960) | -
ASPte_r: ExAsp | aspartatex [extracellular space] → aspartatec [cytoplasm] | several | - | HGNC:10941 or HGNC:10944 or HGNC:10939 or HGNC:10940 or HGNC:10945 | -
CRTNtr: DmCreatinine | creatininec [cytoplasm] → creatininex [extracellular space] | several | - | - | -
HIStiDF_r: ExHis | histidinex [extracellular space] → histidinec [cytoplasm] | several | - | HGNC:14679 | -
CARPEPT1tc_r: ExCarn | Hx [extracellular space] + carnosinex [extracellular space] → Hc [cytoplasm] + carnosinec [cytoplasm] | several | - | HGNC:10920 | -
CSNt_r: ExCsn | csnx [extracellular space] → csnc [cytoplasm] | several | - | HGNC:11004 | -
LYSt5r_r: ExLys | lysinex [extracellular space] → lysinec [cytoplasm] | several | - | HGNC:11060 or HGNC:14679 or HGNC:11057 or HGNC:11061 | -
CYStec_r: ExCys | cysteinex [extracellular space] → cysteinec [cytoplasm] | several | - | HGNC:23087 | -
CYANt_r: ExCyan | cyanx [extracellular space] → cyanc [cytoplasm] | several | - | - | -
TCYNTt: ExTcynt | tcyntc [cytoplasm] → tcyntx [extracellular space] | several | - | - | -
TYRt_r: ExTyr | tyrosinex [extracellular space] → tyrosinec [cytoplasm] | several | - | HGNC:17027 | -
r2534_r: ExThr | threoninex [extracellular space] → threoninec [cytoplasm] | several | - | HGNC:9225 | -
r1616_r: ExTrp | tryptophanx [extracellular space] → tryptophanc [cytoplasm] | several | - | HGNC:11063 | -
ANTHte: ExAnth | anthc [cytoplasm] → anthx [extracellular space] | several | - | - | -
THYMDt1_r: Thymd Transport | Thymidine [extracellular space] → Thymidine [cytoplasm] | several | - | HGNC:11003 or HGNC:11004 | -
PTRCtex2_f: DmPutrescine | putrescinec [cytoplasm] → putrescinex [extracellular space] | several | - | - | -
PTRCtex2_b: DmPutrescine | putrescinex [extracellular space] → putrescinec [cytoplasm] | several | - | - | -
H2Ot_f: ExH2O | H2Ox [extracellular space] → H2Oc [cytoplasm] | several | - | HGNC:642 or HGNC:7103 or HGNC:638 or HGNC:634 or HGNC:637 or HGNC:633 | -
H2Ot_b: ExH2O | H2Oc [cytoplasm] → H2Ox [extracellular space] | several | - | HGNC:642 or HGNC:7103 or HGNC:638 or HGNC:634 or HGNC:637 or HGNC:633 | -